Pathway: Nicotinate and nicotinamide metabolism - Escherichia coli P12b
KEGG pathway elp00760
Organism: Escherichia coli P12b (Prokaryotes > Bacteria > Enterobacteria > Escherichia)
Derived from the reference map by orthology, which does not show that the pathway is active here.
Class: Metabolism > Metabolism of cofactors and vitamins

## NAD biosynthesis, aspartate => quinolinate => NAD (module M00115, complete in this genome)
(1) L-Aspartate => Iminoaspartate. L-Aspartate + Oxygen <=> Iminoaspartate + Hydrogen peroxide (R00481, EC 1.4.3.16). Catalysed by L-aspartate oxidase: nadB (P12B_c2675).
(2) Iminoaspartate => Quinolinate. Quinolinate + 2 H2O + Orthophosphate <=> Iminoaspartate + Glycerone phosphate (R04292, EC 2.5.1.72). Catalysed by quinolinate synthase: nadA (P12B_c0712).
(3) Quinolinate => Nicotinate D-ribonucleotide. Nicotinate D-ribonucleotide + Diphosphate + CO2 <=> Quinolinate + 5-Phospho-alpha-D-ribose 1-diphosphate (R03348, EC 2.4.2.19). Catalysed by nicotinate-nucleotide pyrophosphorylase (carboxylating): nadC (P12B_c0098).
(4) Nicotinate D-ribonucleotide <=> Deamino-NAD+. ATP + Nicotinate D-ribonucleotide <=> Diphosphate + Deamino-NAD+ (R03005, EC 2.7.7.1, 2.7.7.18). Catalysed by nicotinate-nucleotide adenylyltransferase: nadD (P12B_c0621); HTH-type transcriptional regulator, transcriptional repressor of NAD biosynthesis genes: nadR (P12B_c4465).
(5) Deamino-NAD+ => NAD+. ATP + Deamino-NAD+ + Ammonia <=> AMP + Diphosphate + NAD+ (R00189, EC 6.3.1.5). Catalysed by NAD+ synthase: nadE (P12B_c1343).

## Further reactions
- Succinate semialdehyde => Succinate. Succinate semialdehyde + NAD+ + H2O <=> Succinate + NADH + H+ (R00713, EC 1.2.1.16, 1.2.1.24). Catalysed by succinate-semialdehyde dehydrogenase / glutarate-semialdehyde dehydrogenase: gabD (P12B_c2770); succinate-semialdehyde dehydrogenase: yneI (P12B_c1552).
- Succinate semialdehyde => Succinate. Succinate semialdehyde + NADP+ + H2O <=> Succinate + NADPH + H+ (R00714, EC 1.2.1.16, 1.2.1.79). Catalysed by succinate-semialdehyde dehydrogenase / glutarate-semialdehyde dehydrogenase: gabD; succinate-semialdehyde dehydrogenase: yneI.
- Nicotinate D-ribonucleotide <=> Nicotinate. Nicotinate D-ribonucleotide + Diphosphate + ADP + Orthophosphate <=> Nicotinate + 5-Phospho-alpha-D-ribose 1-diphosphate + ATP + H2O + H+ (R01724, EC 6.3.4.21). Catalysed by nicotinate phosphoribosyltransferase: pncB (P12B_c0918).
- Nicotinate D-ribonucleotide => Nicotinate D-ribonucleoside. Nicotinate D-ribonucleotide + H2O <=> Nicotinate D-ribonucleoside + Orthophosphate (R03346, EC 3.1.3.5). Catalysed by 5'-nucleotidase: nagD (P12B_c0646); 5'/3'-nucleotidase: surE (P12B_c2847); 5'-nucleotidase / UDP-sugar diphosphatase: ushA (P12B_c0492).
- Nicotinate D-ribonucleoside <=> Nicotinate. Nicotinate D-ribonucleoside + Orthophosphate <=> Nicotinate + alpha-D-Ribose 1-phosphate + H+ (R02295, EC 2.4.2.1). Catalysed by purine-nucleoside phosphorylase: xapA (P12B_c2518); purine-nucleoside phosphorylase: deoD (P12B_c4459).
- Deamino-NAD+ => Nicotinate D-ribonucleotide. Deamino-NAD+ + H2O <=> AMP + Nicotinate D-ribonucleotide (R03004, EC 3.6.1.22, 3.6.1.9). Catalysed by NAD+ diphosphatase: nudC (P12B_c4108); nucleoside triphosphate diphosphatase: mazG (P12B_c2879).
- Nicotinamide => Nicotinate. Nicotinamide + H2O <=> Nicotinate + Ammonia (R01268, EC 3.5.1.19). Catalysed by nicotinamidase/pyrazinamidase: P12B_c1312.
- NAD+ => Nicotinamide D-ribonucleotide. NAD+ + H2O <=> AMP + Nicotinamide D-ribonucleotide (R00103, EC 3.6.1.22, 3.6.1.9). Catalysed by NAD+ diphosphatase: nudC; nucleoside triphosphate diphosphatase: mazG.
- Nicotinamide D-ribonucleotide <=> NAD+. ATP + Nicotinamide D-ribonucleotide <=> Diphosphate + NAD+ (R00137, EC 2.7.7.1, 2.7.7.18). Catalysed by nicotinate-nucleotide adenylyltransferase: nadD; HTH-type transcriptional regulator, transcriptional repressor of NAD biosynthesis genes: nadR.
- NAD+ => NADP+. ATP + NAD+ <=> ADP + NADP+ (R00104, EC 2.7.1.23). Catalysed by NAD+ kinase: ppnK (P12B_c2709).
- NAD+ <=> NADP+. NADPH + NAD+ <=> NADP+ + NADH (R00112, EC 1.6.1.1). Catalysed by NAD(P) transhydrogenase: sthA (P12B_c4083).
- NAD+ => Nicotinamide. NAD+ + Histone N6-acetyl-L-lysine + H2O <=> Nicotinamide + Histone-L-lysine + O-Acetyl-ADP-ribose + H+ (R10633, EC 2.3.1.286). Catalysed by NAD-dependent protein deacetylase/lipoamidase: cobB (P12B_c1986).
- NAD+ => Nicotinamide. NAD+ + Protein N6-acetyl-L-lysine + H2O <=> Nicotinamide + Protein lysine + O-Acetyl-ADP-ribose + H+ (R10634, EC 2.3.1.286). Catalysed by NAD-dependent protein deacetylase/lipoamidase: cobB.
- NAD+ <=> NADP+. NADPH + NAD+ + H+ <=> NADP+ + NADH + H+ (R13176, EC 7.1.1.1). Catalysed by proton-translocating NAD(P)+ transhydrogenase subunit alpha: pntA (P12B_c1480); proton-translocating NAD(P)+ transhydrogenase subunit beta: pntB (P12B_c1481).
- Nicotinamide D-ribonucleotide => Nicotinate D-ribonucleotide. Nicotinamide D-ribonucleotide + H2O <=> Nicotinate D-ribonucleotide + Ammonia (R02322, EC 3.5.1.42). Catalysed by nicotinamide-nucleotide amidase: ygaD (P12B_c2801).
- Nicotinamide D-ribonucleotide => Nicotinamide-beta-riboside. Nicotinamide D-ribonucleotide + H2O <=> Nicotinamide-beta-riboside + Orthophosphate (R02323, EC 3.1.3.5). Catalysed by 5'-nucleotidase: nagD; 5'/3'-nucleotidase: surE; 5'-nucleotidase / UDP-sugar diphosphatase: ushA.
- Nicotinamide-beta-riboside <=> Nicotinamide. Nicotinamide-beta-riboside + Orthophosphate <=> Nicotinamide + alpha-D-Ribose 1-phosphate (R02294, EC 2.4.2.1). Catalysed by purine-nucleoside phosphorylase: xapA; purine-nucleoside phosphorylase: deoD.
- Nicotinamide-beta-riboside => Nicotinamide D-ribonucleotide. ATP + Nicotinamide-beta-riboside <=> ADP + Nicotinamide D-ribonucleotide (R02324, EC 2.7.1.22). Catalysed by HTH-type transcriptional regulator, transcriptional repressor of NAD biosynthesis genes: nadR.

## Modules complete in this genome
- NAD biosynthesis, aspartate => quinolinate => NAD (M00115)
